anhydromuropeptides recycling I in Streptococcus equinus
Subsystem of Generated by homology with MetaCyc database (JunGeng/Microbiota-D3), a genome-scale metabolic model of Streptococcus equinus. It holds 4 reactions and 5 genes.

- phosphoenolpyruvate + UDP-N-acetyl-alpha-D-glucosamine → phosphate + UDP-N-acetyl-alpha-D-glucosamine-enolpyruvate in the system. UDP-N-acetylglucosamine 1-carboxyvinyltransferase;UDP-N-acetylglucosamine enolpyruvyl transferase (EC 2.5.1.7), encoded by murA or WP_045798085.1.
- NADPH + H+ + UDP-N-acetyl-alpha-D-glucosamine-enolpyruvate → NADP+ + UDP-N-acetyl-alpha-D-muramate in the system. UDP-N-acetylenolpyruvylglucosamine reductase;UDP-N-acetylenolpyruvoylglucosamine reductase (EC 1.3.1.98), encoded by murB.
- N-Acetyl-D-glucosamine 6-phosphate + H2O → acetate + D-Glucosamine phosphate in the system. N-acetylglucosamine-6-phosphate deacetylase (EC 3.5.1.25), encoded by WP_045798203.1.
- D-Glucosamine phosphate ⇌ alpha-D-glucosamine 1-phosphate in the system. phosphoglucosamine mutase (EC 5.4.2.10), encoded by glmM.

Genes: glmM, murB, murA, WP_045798085.1, WP_045798203.1